Alanine and aspartate metabolism in Streptococcus pneumoniae 2082170
Subsystem of AGORA2 Streptococcus pneumoniae 2082170, a genome-scale metabolic model of Streptococcus pneumoniae 2082170, version 2.01. It holds 9 reactions and 9 genes.

- L-alanine + H2O + NAD+ → H+ + NADH + Ammonium + Pyruvate in the cytosol. L-alanine dehydrogenase (EC 1.4.1.1), encoded by 914146.3.1135.peg or 914146.3.1136.peg.
- L-alanine ⇌ D-alanine in the cytosol. Alanine Racemase (EC 5.1.1.1), encoded by 914146.3.1887.peg. Rhea 20252; KEGG R00401; MetaNetX MNXR95693.
- 2 D-alanine + ATP → ADP + D-Alanyl-D-alanine + H+ + phosphate in the cytosol. D-alanine--D-alanine ligase (EC 6.3.2.4), no gene assigned. MetaNetX MNXR614.
- N(omega)-(L-Arginino)succinate ⇌ L-arginine + Fumarate in the cytosol. Argininosuccinate Lyase (EC 4.3.2.1), encoded by 914146.3.150_25.peg. Rhea 24023; KEGG R01086; MetaNetX MNXR95948.
- L-aspartate + ATP + L-citrulline → AMP + N(omega)-(L-Arginino)succinate + H+ + Diphosphate in the cytosol. Argininosuccinate Synthase (EC 6.3.4.5), encoded by 914146.3.206_23.peg. Rhea 10935; KEGG R01954; MetaNetX MNXR95949.
- L-aspartate + ATP + L-glutamine + H2O → AMP + L-asparagine + L-glutamate + H+ + Diphosphate in the cytosol. Asparagine Synthase (Glutamine-Hydrolysing) (EC 6.3.5.4), encoded by 914146.3.229_11.peg. Rhea 12231; KEGG R00578; MetaNetX MNXR96059.
- L-asparagine + H2O → L-aspartate + Ammonium in the cytosol. L-Asparagine Amidohydrolase / Cyanoamino Acid Metabolism / Nitrogen Metabolism Ec:3.5.1.1 Ec:3.5.1.38, encoded by 914146.3.9_15.peg. MetaNetX MNXR81754.
- L-aspartate + ATP + Ammonium → AMP + L-asparagine + H+ + Diphosphate in the cytosol. asparagine synthetase (EC 6.3.1.1), encoded by 914146.3.36.peg. MetaNetX MNXR81756.
- 2-Oxoglutarate + L-aspartate ⇌ L-glutamate + Oxaloacetate in the cytosol. Aspartate Transaminase (EC 2.6.1.1), encoded by 914146.3.1709.peg. Rhea 21827; KEGG R00355; MetaNetX MNXR96079.